stearate biosynthesis IV in an organism or community that the file does not name
Subsystem of bin_009 (David-Lee86/min-com-choc), a genome-scale metabolic model of an organism or community that the file does not name. It holds 6 reactions and 7 genes.

reaction | equation | compartment | EC | gene rule | PMID
3-oxo-stearoyl-[acyl-carrier protein] synthase | a palmitoyl-[acp] + a malonyl-[acp] + H+ => a 3-oxooctadecanoyl-[acp] + CO2 + a soluble [acyl-carrier protein] | cytosol | - | (bin_009_contig1_68666_69109_+) or (bin_009_contig1_69199_69867_+) | -
3-oxo-stearoyl-[acyl-carrier protein] reductase | a 3-oxooctadecanoyl-[acp] + NADPH + H+ => a (3R)-3-hydroxyoctadecanoyl-[acp] + NADP+ | cytosol | - | (bin_009_contig26_6435_7178_+) or (bin_009_contig1_71086_71619_+) or (bin_009_contig21_145361_146188_-) or (bin_009_contig1_71658_71804_+) | -
3-hydroxystearoyl-[acyl-carrier protein] dehydratase | a (3R)-3-hydroxyoctadecanoyl-[acp] => a (2E)-octadec-2-enoyl-[acp] + H2O | cytosol | - | bin_009_contig15_239430_239906_- | -
Enoyl-[acyl-carrier-protein] reductase [NADH] | a (2E)-octadec-2-enoyl-[acp] + NADPH + H+ => a stearoyl-[acp] + NADP+ | cytosol | - | - | -
fatty-acyl-ACP hydrolase | a stearoyl-[acp] + H2O => stearate + a soluble [acyl-carrier protein] + H+ | cytosol | - | - | -
fatty-acid--CoA ligase (octadecanoate) | stearate + CoA + ATP => stearoyl-CoA + AMP + diphosphate | cytosol | - | - | -

Genes: bin_009_contig1_68666_69109_+, bin_009_contig1_69199_69867_+, bin_009_contig15_239430_239906_-, bin_009_contig26_6435_7178_+, bin_009_contig1_71086_71619_+, bin_009_contig21_145361_146188_-, bin_009_contig1_71658_71804_+